Phenylpropanoid biosynthesis in Salmonella enterica subsp enterica serovar Kentucky str CVM29188
Subsystem of AGORA2 Salmonella enterica subsp enterica serovar Kentucky str CVM29188, a genome-scale metabolic model of Salmonella enterica subsp enterica serovar Kentucky str CVM29188, version 2.01. It holds 4 reactions and 2 genes.

reaction | equation | compartment | EC | gene rule | PMID
CALDHOR: Coniferyl aldehyde:NADP oxidoreductase | Coniferaldehyde + Water + Nicotinamide adenine dinucleotide phosphate ⇌ Ferulate + 2 proton + Nicotinamide adenine dinucleotide phosphate - reduced | cytosol | - | SEKA_RS13000 or WP_000173208.1 | -
CALDOR: Coniferyl aldehyde:NAD oxidoreductase | Coniferaldehyde + Water + Nicotinamide adenine dinucleotide ⇌ Ferulate + 2 proton + Nicotinamide adenine dinucleotide - reduced | cytosol | - | WP_000173208.1 or SEKA_RS13000 | -
SALDOR: sinapoyl aldehyde:NADP oxidoreductase | Water + Nicotinamide adenine dinucleotide phosphate + Sinapaldehyde ⇌ 2 proton + Nicotinamide adenine dinucleotide phosphate - reduced + Sinapate | cytosol | - | SEKA_RS13000 or WP_000173208.1 | -
SPLALDOR: sinapoyl aldehyde:NAD oxidoreductase | Water + Nicotinamide adenine dinucleotide + Sinapaldehyde ⇌ 2 proton + Nicotinamide adenine dinucleotide - reduced + Sinapate | cytosol | - | WP_000173208.1 or SEKA_RS13000 | -

Genes: SEKA_RS13000, WP_000173208.1